AGORA2 Bacillus cereus F65185: Selenoamino acid metabolism
Organism: Bacillus cereus F65185
4 reactions and 19 genes.

1. Cystathionine Gamma-Lyase (HMR_7137), EC 4.4.1.1
   H2O + selenomethionine ⇌ 2-Oxobutanoate + Methaneselenol + Ammonium  (cytosol)
   Genes: 526989.3.438.peg
   KEGG R04770

2. Se-Adenosylselenohomocysteine Hydrolase (SEAHCYSHYD), EC 3.3.1.1
   H2O + Se-Adenosylselenohomocysteine → Adenosine + Selenohomocysteine  (cytosol)
   Genes: WP_000709536.1 or BCERE0025_RS01540 or BCERE0025_RS13340 or WP_000798712.1 or WP_000806320.1 or WP_000204283.1 or BCERE0025_RS20120 or BCERE0025_RS13345 or WP_000795748.1 or WP_000816768.1 or WP_001007253.1 or BCERE0025_RS07650 or WP_000844914.1
   MetaNetX MNXR4794

3. Selanocystathionine Beta-Synthase (SELCYSTS), EC 4.2.1.22
   Selenohomocysteine + L-serine → H2O + Selenocystathionine  (cytosol)
   Genes: BCERE0025_RS20635
   MetaNetX MNXR4803

4. selenocysteine synthase (SELCYSS), EC 2.9.1.1
   Selenophosphate + L-Seryl-tRNA(Sec) → H+ + phosphate + L-Selenocysteinyl-tRNA(Sec)  (cytosol)
   Genes: BCERE0025_RS16430 or BCERE0025_RS24180 or WP_000975483.1 or WP_000976874.1